Purine metabolism in Capnocytophaga canimorsus
Subsystem of 28188.12 (emmamglass/ProbioticsAndWomensHealth), a genome-scale metabolic model of Capnocytophaga canimorsus. It holds 77 reactions and 63 genes.
The model file names no subsystems; reactions are grouped by the subsystem or pathway that their identifiers have in BiGG, VMH, KEGG or MetaCyc, so a group may be only a fragment of its pathway.
The model names genes by KEGG entries, such as lfs:HFV01_24045. These are probably homologs, not this organism's own genes.

1. Adenylate Cyclase, Nucleus, EC 4.6.1.1
   ATP → PPi + cAMP + H+  (cytosol)
   Genes: lfs:HFV01_24045 or puv:PUV_17270 or bof:FQV39_14950 or pser:ABRG53_f005 or ccm:Ccan_23170

2. Adenosine 3',5'-Phosphate 5'-Nucleotidohydrolase, Nucleus, EC 3.1.4.17, 3.1.4.53
   H2O + cAMP → AMP + H+  (cytosol)
   Genes: niw:Nisw_07075 or eio:H9L01_08020

3. Guanylate Cyclase, Nucleus, EC 4.6.1.1, 4.6.1.2
   GTP → cGMP + PPi + H+  (cytosol)
   Genes: lfs:HFV01_24045 or puv:PUV_17270 or bof:FQV39_14950 or pser:ABRG53_f005 or ccm:Ccan_23170

4. Sulfate Adenylyltransferase, EC 2.7.7.4
   APS + PPi → Sulfate + ATP  (cytosol)
   Genes: anc:GBB76_10480 or ctyk:CTK_C12920 or fer:FNB15_04195 or ccm:Ccan_07560 or gbm:Gbem_1629 or ccm:Ccan_09130 or gba:J421_6045 or apai:APAC_2597 or bic:LMTR13_03575

5. Adenylylsulfate Kinase, EC 2.7.1.25
   ATP + APS ⇌ 3-phosphoadenylylsulfate + ADP + H+  (cytosol)
   Genes: anc:GBB76_10480 or ctyk:CTK_C12920 or fer:FNB15_04195 or gba:J421_6045 or bic:LMTR13_03575

6. Deoxyguanosine:orthophosphate ribosyltransferase, EC 2.4.2.1, 2.4.2.4
   Guanine + deoxyribose-1-phosphate → Deoxyguanosine + Phosphate  (cytosol)
   Genes: ccm:Ccan_20750

7. ATP:deoxyguanosine 5'-phosphotransferase, EC 2.7.1.113
   ATP + Deoxyguanosine ⇌ ADP + H+ + dGMP  (cytosol)
   Genes: ccm:Ccan_04750

8. 2'-Deoxyguanosine 5'-monophosphate phosphohydrolase, EC 3.1.3.5
   dGMP + H2O → Phosphate + Deoxyguanosine  (cytosol)
   Genes: ori:Q785_02475 or ccm:Ccan_10790 or pmq:PM3016_5940 or ccm:Ccan_11810

9. dGTP triphosphohydrolase, EC 3.1.5.1
   H2O + dGTP ⇌ Deoxyguanosine + H+ + Triphosphate  (cytosol)
   Genes: fbe:FF125_09535 or ccm:Ccan_07220

10. Dgmp Phosphotransferase, EC 2.7.4.12, 2.7.4.8
   ATP + H+ + dGMP ⇌ ADP + dGDP  (cytosol)
   Genes: ccm:Ccan_04360

11. 2'-Deoxyguanosine 5'-diphosphate:oxidized-thioredoxin, EC 1.17.4.1
   GDP + trdrd ⇌ dGDP + H2O + trdox  (cytosol)
   Genes: ccm:Ccan_11490 or ccm:Ccan_11500

12. dATP:pyruvate O2-phosphotransferase, EC 2.7.1.40
   Phosphoenolpyruvate + H+ + dGDP ⇌ Pyruvate + dGTP  (cytosol)
   Genes: ccm:Ccan_02730

13. GTP:pyruvate 2-O-phosphotransferase, EC 2.7.1.40
   GDP + Phosphoenolpyruvate + H+ ⇌ Pyruvate + GTP  (cytosol)
   Genes: ccm:Ccan_02730

14. dATP:pyruvate 2-O-phosphotransferase, EC 2.7.1.40
   Phosphoenolpyruvate + H+ + dADP ⇌ Pyruvate + dATP  (cytosol)
   Genes: ccm:Ccan_02730

15. Dadp Phosphotransferase, EC 2.7.4.6
   ATP + dADP ⇌ ADP + dATP  (cytosol)
   Genes: ccm:Ccan_04170

16. 2'-Deoxyguanosine 5'-triphosphate diphosphohydrolase, EC 3.6.1.-, 3.6.1.19
   dGTP + H2O → PPi + 2 H+ + dGMP  (cytosol)
   Genes: ccm:Ccan_12140 or ccm:Ccan_09550 or pbq:C3V37_07720

17. Dgdp Phosphotransferase, EC 2.7.4.6
   ATP + dGDP ⇌ ADP + dGTP  (cytosol)
   Genes: ccm:Ccan_04170

18. 2'-Deoxyadenosine 5'-diphosphate:oxidized-thioredoxin, EC 1.17.4.1
   ADP + trdrd ⇌ dADP + H2O + trdox  (cytosol)
   Genes: ccm:Ccan_11490 or ccm:Ccan_11500

19. Atp:Damp Phosphotransferase, EC 2.7.4.11, 2.7.4.3
   ATP + H+ + dAMP ⇌ ADP + dADP  (cytosol)
   Genes: ccm:Ccan_21790

20. 5'-Nucleotidase, EC 3.1.3.5
   AMP + H2O → Phosphate + Adenosine  (cytosol)
   Genes: ori:Q785_02475 or ccm:Ccan_10790 or pmq:PM3016_5940 or ccm:Ccan_11810

21. Purine Nucleoside Phosphorylase, EC 2.4.2.1
   Adenosine + Phosphate ⇌ Adenine + Ribose 1-phosphate  (cytosol)
   Genes: ccm:Ccan_20750

22. Deoxyadenosine:orthophosphate ribosyltransferase, EC 2.4.2.1
   Adenine + deoxyribose-1-phosphate → Deoxyadenosine + Phosphate  (cytosol)
   Genes: ccm:Ccan_20750

23. ATP:deoxyadenosine 5'-phosphotransferase, EC 2.7.1.76
   ATP + Deoxyadenosine ⇌ ADP + H+ + dAMP  (cytosol)
   Genes: ccm:Ccan_15510

24. 2'-Deoxyadenosine 5'-monophosphate phosphohydrolase, EC 3.1.3.5
   dAMP + H2O → Phosphate + Deoxyadenosine  (cytosol)
   Genes: ori:Q785_02475 or ccm:Ccan_10790 or pmq:PM3016_5940 or ccm:Ccan_11810

25. ADENPRIBOSYLTRAN-RXN, EC 2.4.2.7, 2.4.2.8
   PRPP + Adenine → PPi + AMP + H+  (cytosol)
   Genes: syf:Synpcc7942_2454 or ccm:Ccan_04180

26. Adenine aminohydrolase, EC 3.5.4.2
   H2O + H+ + Adenine ⇌ NH3 + HYXN  (cytosol)
   Genes: acin:CBP34_04590

27. Inosine:Phosphate Alpha-D-Ribosyltransferase, EC 2.4.2.1, 2.4.2.15
   HYXN + Ribose 1-phosphate → Inosine + Phosphate  (cytosol)
   Genes: ccm:Ccan_20750

28. 5'-AMP nucleotidase, EC 3.1.3.5, 3.1.3.99
   IMP + H2O ⇌ Phosphate + Inosine  (cytosol)
   Genes: ori:Q785_02475 or ccm:Ccan_10790 or pmq:PM3016_5940 or ccm:Ccan_11810

29. Deoxyinosine:orthophosphate ribosyltransferase, EC 2.4.2.1, 2.4.2.4
   HYXN + deoxyribose-1-phosphate → Deoxyinosine + Phosphate  (cytosol)
   Genes: ccm:Ccan_20750

30. Xanthosine:Orthophosphate Ribosyltransferase, EC 2.4.2.-, 2.4.2.1
   XAN + Ribose 1-phosphate → Xanthosine + Phosphate  (cytosol)
   Genes: ccm:Ccan_20750

31. Purine Nucleoside Phosphorylase, EC 2.4.2.1, 2.4.2.15
   Guanine + Ribose 1-phosphate → Guanosine + Phosphate  (cytosol)
   Genes: ccm:Ccan_20750

32. 5'-AMP nucleotidase, EC 3.1.3.5
   GMP + H2O ⇌ Phosphate + Guanosine  (cytosol)
   Genes: ori:Q785_02475 or ccm:Ccan_10790 or pmq:PM3016_5940 or ccm:Ccan_11810

33. ADENOSINE-KINASE-RXN, EC 2.7.1.20, 2.7.1.74
   ATP + Adenosine → ADP + AMP + H+  (cytosol)
   Genes: ccm:Ccan_15510

34. Diphosphate 5-Phospho-Alpha-D-Ribosyltransferase, EC 2.4.2.22, 2.4.2.7, 2.4.2.8
   PRPP + Guanine → PPi + H+ + GMP  (cytosol)
   Genes: syf:Synpcc7942_2454 or ccm:Ccan_04180

35. Guanylate Kinase, EC 2.7.4.8
   ATP + H+ + GMP ⇌ ADP + GDP  (cytosol)
   Genes: ccm:Ccan_04360

36. 1-(5'-Phosphoribosyl)-5-Amino-4-Imidazolecarboxamide:Pyrophosphate Phosphoribosyltransferase, EC 2.4.2.7
   5-Amino-4-imidazolecarboxyamide + PRPP → AICAR + PPi + H+  (cytosol)
   Genes: syf:Synpcc7942_2454 or ccm:Ccan_04180

37. 10-Formyltetrahydrofolate:5'-phosphoribosyl-5-amino-4-, EC 2.1.2.3
   10-Formyltetrahydrofolate + AICAR ⇌ FAICAR + Tetrahydrofolate  (cytosol)
   Genes: ccm:Ccan_21700

38. Phosphoribosylglycinamide Formyltransferase, EC 2.1.2.2
   10-Formyltetrahydrofolate + GAR ⇌ H+ + Tetrahydrofolate + N-Formyl-GAR  (cytosol)
   Genes: ccm:Ccan_00740

39. Phosphoribosylformylglycinamidine Synthase, EC 6.3.5.3
   N-Formyl-GAR + H2O + ATP + L-Glutamine → ADP + Phosphate + L-Glutamate + H+ + 5'-Phosphoribosylformylglycinamidine  (cytosol)
   Genes: ccm:Ccan_07030

40. Phosphoribosylformylglycinamidine Cyclo-Ligase, EC 6.3.3.1
   5'-Phosphoribosylformylglycinamidine + ATP ⇌ ADP + Phosphate + H+ + AIR  (cytosol)
   Genes: ccm:Ccan_09490

41. 5-Amino-1-(5-Phospho-D-Ribosyl)Imidazole:Carbon-Dioxide Ligase (Adp-Forming), EC 6.3.4.18
   AIR + ATP + H2CO3 → 5-phosphoribosyl-5-carboxyaminoimidazole + ADP + Phosphate + 2 H+  (cytosol)
   Genes: ccm:Ccan_23070

42. IMP 1,2-hydrolase (decyclizing), EC 2.1.2.3, 3.5.4.10
   FAICAR → H2O + IMP  (cytosol)
   Genes: ccm:Ccan_21700

43. ADENYLOSUCCINATE-SYNTHASE-RXN, EC 6.3.4.4
   GTP + L-Aspartate + IMP → Adenylosuccinate + Phosphate + GDP + 2 H+  (cytosol)
   Genes: ccm:Ccan_15870

44. 6-N-(1,2-dicarboxyethyl)AMP AMP-lyase, EC 4.3.2.2
   Adenylosuccinate ⇌ AMP + Fumarate  (cytosol)
   Genes: ccm:Ccan_11730

45. 6-N-(1,2-Dicarboxyethyl)Amp Amp-Lyase, EC 4.3.2.2
   SAICAR ⇌ Fumarate + AICAR  (cytosol)
   Genes: ccm:Ccan_11730

46. IMP dehydrogenase, EC 1.1.1.205
   H2O + NAD + IMP ⇌ NADH + H+ + XMP  (cytosol)
   Genes: ccm:Ccan_15300

47. Xanthosine 5'-Phosphate Phosphohydrolase, EC 3.1.3.5
   XMP + H2O → Phosphate + Xanthosine  (cytosol)
   Genes: ori:Q785_02475 or ccm:Ccan_10790 or pmq:PM3016_5940 or ccm:Ccan_11810

48. Gmp Synthetase, EC 6.3.4.1, 6.3.5.2
   ATP + NH3 + XMP → PPi + AMP + 3 H+ + GMP  (cytosol)
   Genes: ccm:Ccan_06780

49. GMP synthase, EC 6.3.5.2
   H2O + ATP + L-Glutamine + XMP → PPi + AMP + L-Glutamate + 3 H+ + GMP  (cytosol)
   Genes: ccm:Ccan_06780

50. Gtp Diphosphokinase, EC 2.7.6.5
   ATP + GTP ⇌ Guanosine 5'-triphosphate,3'-diphosphate + AMP + 2 H+  (cytosol)
   Genes: ccm:Ccan_11800

51. Guanosine-5'-Triphosphate,3'-Diphosphate Pyrophosphatase, EC 3.6.1.11, 3.6.1.40
   H2O + Guanosine 5'-triphosphate,3'-diphosphate → Phosphate + H+ + Guanosine 3',5'-bis(diphosphate)  (cytosol)
   Genes: ccm:Ccan_05630 or top:TOPB45_0837

52. Guanosine-3',5'-bis(diphosphate) 3'-pyrophosphohydrolase, EC 3.1.7.2
   Guanosine 3',5'-bis(diphosphate) + H2O → GDP + PPi  (cytosol)
   Genes: ccm:Ccan_11800

53. P1,P4-Bis(5'-nucleosyl)-tetraphosphate nucleotidohydrolase, EC 3.6.1.17
   XppppX + H2O → XTP + H+ + XMP  (cytosol)
   Genes: nev:NTE_02277

54. XTP pyrophosphohydrolase, EC 3.6.1.-, 3.6.1.19, 3.6.1.66
   XTP + H2O → PPi + 2 H+ + XMP  (cytosol)
   Genes: ccm:Ccan_12140 or ccm:Ccan_09550 or pbq:C3V37_07720

55. Bis(5'-Nucleosyl)-Tetraphosphatase (Asymmetrical), EC 3.6.1.17
   GppppG + H2O → GTP + H+ + GMP  (cytosol)
   Genes: nev:NTE_02277

56. 3.6.4.9-RXN, EC 3.6.1.15, 3.6.1.3, 3.6.1.5
   H2O + ATP → ADP + Phosphate + H+  (cytosol)
   Genes: clb:Clo1100_1836 or cbb:CLD_3264 or ccm:Ccan_20300 or ccm:Ccan_18410

57. GTP diphosphohydrolase (diphosphate-forming), EC 3.6.1.19, 3.6.1.8
   H2O + GTP → PPi + 2 H+ + GMP  (cytosol)
   Genes: ccm:Ccan_12140 or ccm:Ccan_09550 or pbq:C3V37_07720

58. 5-carboxyamino-1-(5-phospho-D-ribosyl)imidazole carboxymutase, EC 5.4.99.18
   5'-Phosphoribosyl-4-carboxy-5-aminoimidazole → H+ + 5-phosphoribosyl-5-carboxyaminoimidazole  (cytosol)
   Genes: ccyn:CGC48_11180

59. Adenylokinase, EC 2.7.4.3
   ATP + AMP + H+ ⇌ 2 ADP  (cytosol)
   Genes: ccm:Ccan_21790

60. Glutamine Ribosylpyrophosphate 5-Phosphate Amidotransferase, EC 2.4.2.14
   H2O + L-Glutamine + PRPP → PPi + L-Glutamate + H+ + 5-Phosphoribosylamine  (cytosol)
   Genes: ccyn:CGC48_06115

61. Phosphoribosylglycinamide Synthetase, EC 6.3.4.13
   5-Phosphoribosylamine + ATP + Glycine → GAR + ADP + Phosphate + H+  (cytosol)
   Genes: ccm:Ccan_01760

62. APS:ATP adenylyltransferase, EC 2.7.7.53
   ATP + APS → Sulfate + H+ + AppppA  (cytosol)
   Genes: mdu:MDUV_43190

63. P1,P4-Bis(5'-Adenosyl)-Tetraphosphate Adenylohydrolase, EC 3.6.1.17, 3.6.1.61
   AppppA + H2O ⇌ ATP + AMP + H+  (cytosol)
   Genes: nev:NTE_02277

64. Bis(5'-Nucleosyl)-Tetraphosphatase (Symmetrical), EC 3.6.1.41
   H2O + AppppA ⇌ 2 ADP  (cytosol)
   Genes: orb:IPMB12_08155 or ftl:FTL_1594

65. ADP:ATP adenylyltransferase, EC 2.7.7.53
   ATP + ADP → Phosphate + H+ + AppppA  (cytosol)
   Genes: mdu:MDUV_43190

66. Phosphoribosylaminoimidazole-Succinocarboxamide Synthetase, EC 6.3.2.6
   ATP + L-Aspartate + 5'-Phosphoribosyl-4-carboxy-5-aminoimidazole → SAICAR + ADP + Phosphate + 2 H+  (cytosol)
   Genes: ccm:Ccan_19750

67. 2',3'-Cyclic GMP 3'-nucleotidohydrolase, EC 3.1.4.16
   2',3'-Cyclic GMP + H2O ⇌ Gp + H+  (cytosol)
   Genes: ova:OBV_40530 or pmq:PM3016_5940

68. 3'-nucleotidase (GMP), EC 3.1.3.6
   H2O + Gp → Phosphate + Guanosine  (cytosol)
   Genes: ova:OBV_40530 or pmq:PM3016_5940

69. 2',3'-Cyclic AMP 3'-nucleotidohydrolase, EC 3.1.4.16
   2',3'-Cyclic AMP + H2O ⇌ 3'-AMP + H+  (cytosol)
   Genes: ova:OBV_40530 or pmq:PM3016_5940

70. 3'-Adenosine monophosphate phosphohydrolase, EC 3.1.3.6
   H2O + 3'-AMP → Phosphate + Adenosine  (cytosol)
   Genes: ova:OBV_40530 or pmq:PM3016_5940

71. Allantoinase, EC 3.5.2.5
   (S)-(+)-allantoin + H2O → Allantoate + H+  (cytosol)
   Genes: pspg:AK823_09980

72. ATP:IDP phosphotransferase, EC 2.7.4.6
   ATP + IDP ⇌ ADP + ITP  (cytosol)
   Genes: ccm:Ccan_04170

73. Inosine 5'-triphosphate pyrophosphohydrolase, EC 3.6.1.-, 3.6.1.19, 3.6.1.8
   ITP + H2O → PPi + 2 H+ + IMP  (cytosol)
   Genes: ccm:Ccan_12140 or ccm:Ccan_09550 or pbq:C3V37_07720

74. ATP:ADP phosphatransferase
   →
   Genes: ccm:Ccan_04170 Closed in the default model.

75. Gdp Phosphotransferase, EC 2.7.4.6
   ATP + GDP ⇌ ADP + GTP  (cytosol)
   Genes: ccm:Ccan_04170

76. Atp:Didp Phosphotransferase, EC 2.7.4.6
   dIDP + ATP ⇌ dITP + ADP  (cytosol)
   Genes: ccm:Ccan_04170

77. 2'-Deoxyinosine-5'-triphosphate pyrophosphohydrolase, EC 3.6.1.-, 3.6.1.19
   dITP + H2O → dIMP + PPi + 2 H+  (cytosol)
   Genes: ccm:Ccan_12140 or ccm:Ccan_09550 or pbq:C3V37_07720

Genes: lfs:HFV01_24045, puv:PUV_17270, bof:FQV39_14950, pser:ABRG53_f005, ccm:Ccan_23170, anc:GBB76_10480, ctyk:CTK_C12920, fer:FNB15_04195, ccm:Ccan_07560, gbm:Gbem_1629, ccm:Ccan_09130, gba:J421_6045, apai:APAC_2597, bic:LMTR13_03575, ccm:Ccan_20750, ori:Q785_02475, ccm:Ccan_10790, pmq:PM3016_5940, ccm:Ccan_11810, syf:Synpcc7942_2454, ccm:Ccan_04180, ccm:Ccan_11800, acin:CBP34_04590, nev:NTE_02277, clb:Clo1100_1836, cbb:CLD_3264, ccm:Ccan_20300, ccm:Ccan_18410, ccm:Ccan_12140, ccm:Ccan_09550, pbq:C3V37_07720, orb:IPMB12_08155, ftl:FTL_1594, ccm:Ccan_05630, top:TOPB45_0837, ccm:Ccan_23070, ccm:Ccan_15870, ccm:Ccan_21700, ccm:Ccan_01760, ccyn:CGC48_11180, ccm:Ccan_11490, ccm:Ccan_11500, ccm:Ccan_04750, fbe:FF125_09535, ccm:Ccan_07220, niw:Nisw_07075, eio:H9L01_08020, ccm:Ccan_04360, ccm:Ccan_21790, ccm:Ccan_15510, ccm:Ccan_02730, ccyn:CGC48_06115, mdu:MDUV_43190, ccm:Ccan_09490, ccm:Ccan_19750, ccm:Ccan_07030, ccm:Ccan_00740, ccm:Ccan_15300, ova:OBV_40530, ccm:Ccan_11730, pspg:AK823_09980, ccm:Ccan_06780, ccm:Ccan_04170